# Methane metabolism - Salmonella enterica subsp. enterica serovar Gallinarum/pullorum CDC1983-67
KEGG pathway sega00680
Organism: Salmonella enterica subsp. enterica serovar Gallinarum/pullorum CDC1983-67 (Prokaryotes > Bacteria > Enterobacteria > Salmonella)
The steps and any description are KEGG's general ones. This genome's genes are matched to them by orthology.
Class: Metabolism > Energy metabolism

Methane is metabolized principally by methanotrophs and methanogens in the global carbon cycle. Methanotrophs consume methane as the only source of carbon, while methanogens produce methane as a metabolic byproduct. Methylotrophs, which are microorganisms that can obtain energy for growth by oxidizing one-carbon compounds, such as methanol and methane, are situated between methanotrophs and methanogens. Methanogens can obtain energy for growth by converting a limited number of substrates to methane under anaerobic conditions. Three types of methanogenic pathways are known: CO2 to methane, methanol to methane, and acetate to methane. Methanogens use 2-mercaptoethanesulfonate (CoM; coenzyme M) as the terminal methyl carrier in methanogenesis and have four enzymes for CoM biosynthesis. Coenzyme B-Coenzyme M heterodisulfide reductase (Hdr), requiring for the final reaction steps of methanogenic pathway, is divided into two types: cytoplasmic HdrABC in most methanogens and membrane-bound HdrED in Methanosarcina species. In methanotrophs and methyltrophs methane is oxidized to form formaldehyde, which is at the diverging point for further oxidation to CO2 for energy source and assimilation for biosynthesis. There are three pathways that convert formaldehyde to C2 or C3 compounds: serine pathway, ribulose monophosphate pathway, and xylulose monophosphate pathway. The first two pathways are found in prokaryotes and the third is found in yeast. As a special case of methylotrophs, various amines can be used as carbon sources in trimethylamine metabolism.

Serine biosynthesis, glycerate-3P => serine (module M00020, complete in this genome)
Step 1: 3-Phospho-D-glycerate => 3-Phosphonooxypyruvate. 3-Phospho-D-glycerate + NAD+ <=> 3-Phosphonooxypyruvate + NADH + H+ (R01513, EC 1.1.1.95). Catalysed by D-3-phosphoglycerate dehydrogenase / 2-oxoglutarate reductase: serA (SPUCDC_3048).
Step 2: 3-Phosphonooxypyruvate => O-Phospho-L-serine. O-Phospho-L-serine + 2-Oxoglutarate <=> 3-Phosphonooxypyruvate + L-Glutamate (R04173, EC 2.6.1.52). Catalysed by phosphoserine aminotransferase: serC (SPUCDC_2017).
Step 3: O-Phospho-L-serine => L-Serine. O-Phospho-L-serine + H2O <=> L-Serine + Orthophosphate (R00582, EC 3.1.3.3). Catalysed by phosphoserine phosphatase: serB (SPUCDC_4552).

Formaldehyde assimilation, xylulose monophosphate pathway (module M00344, partly present)
Step 1: Formaldehyde => Glycerone. Reaction R01440. No gene is listed for this step.
Step 2: Glycerone => Glycerone phosphate. Reaction R01011. No gene is listed for this step.
Step 3: Glycerone phosphate <=> D-Fructose 1,6-bisphosphate. D-Fructose 1,6-bisphosphate <=> Glycerone phosphate + D-Glyceraldehyde 3-phosphate (R01068, EC 4.1.2.13). Catalysed by fructose-bisphosphate aldolase, class II: fba (SPUCDC_3056); fructose-bisphosphate aldolase, class I: fbaB (SPUCDC_0751).
Step 4: D-Fructose 1,6-bisphosphate => D-Fructose 6-phosphate. D-Fructose 1,6-bisphosphate + H2O <=> D-Fructose 6-phosphate + Orthophosphate (R00762, EC 3.1.3.11). Catalysed by fructose-1,6-bisphosphatase II: glpX (SPUCDC_3564); fructose-1,6-bisphosphatase I: fbp (SPUCDC_4393).

Further reactions
  Glycine => L-Serine. 5,10-Methylenetetrahydrofolate + Glycine + H2O <=> Tetrahydrofolate + L-Serine (R00945, EC 2.1.2.1). Catalysed by glycine hydroxymethyltransferase: glyA (SPUCDC_0320), SPUCDC_3540.
  2-Phospho-D-glycerate <=> Phosphoenolpyruvate. 2-Phospho-D-glycerate <=> Phosphoenolpyruvate + H2O (R00658, EC 4.2.1.11). Catalysed by enolase 1/2/3: eno (SPUCDC_2940).
  Phosphoenolpyruvate => Oxaloacetate. Orthophosphate + Oxaloacetate <=> H2O + Phosphoenolpyruvate + CO2 (R00345, EC 4.1.1.31). Catalysed by phosphoenolpyruvate carboxylase: ppc (SPUCDC_3524).
  Oxaloacetate => (S)-Malate. (S)-Malate + NAD+ <=> Oxaloacetate + NADH + H+ (R00342, EC 1.1.1.37). Catalysed by malate dehydrogenase: mdh (SPUCDC_3355).
  Acetate <=> Acetyl phosphate. ATP + Acetate <=> ADP + Acetyl phosphate (R00315, EC 2.7.2.1). Catalysed by acetate kinase: ackA (SPUCDC_0550).
  Acetyl phosphate <=> Acetyl-CoA. Acetyl-CoA + Orthophosphate <=> CoA + Acetyl phosphate (R00230, EC 2.3.1.8). Catalysed by phosphate acetyltransferase: pta (SPUCDC_0549).
  Acetate <=> Acetyl-CoA. ATP + Acetate + CoA <=> AMP + Diphosphate + Acetyl-CoA (R00235, EC 6.2.1.1). Catalysed by acetyl-CoA synthetase: acs (SPUCDC_4253).
  (2R)-3-Sulfolactate => 3-Sulfopyruvate. (2R)-3-Sulfolactate + NAD+ <=> 3-Sulfopyruvate + NADH + H+ (R07136, EC 1.1.1.37). Catalysed by malate dehydrogenase: mdh.
  D-Fructose 6-phosphate => D-Fructose 1,6-bisphosphate. ATP + D-Fructose 6-phosphate <=> ADP + D-Fructose 1,6-bisphosphate (R00756, EC 2.7.1.11). Catalysed by 6-phosphofructokinase 1: pfkA (SPUCDC_3588); 6-phosphofructokinase 2: pfkB (SPUCDC_1143).
  L-Serine => 5,10-Methylenetetrahydromethanopterin. L-Serine + 5,6,7,8-Tetrahydromethanopterin <=> 5,10-Methylenetetrahydromethanopterin + Glycine + H2O (R09099, EC 2.1.2.1). Catalysed by glycine hydroxymethyltransferase: glyA, SPUCDC_3540.
  2-Phospho-D-glycerate <=> 3-Phospho-D-glycerate (R01518, EC 5.4.2.11, 5.4.2.12). Catalysed by 2,3-bisphosphoglycerate-dependent phosphoglycerate mutase: gpmA (SPUCDC_2190); 2,3-bisphosphoglycerate-independent phosphoglycerate mutase: pmgI (SPUCDC_3846); 2,3-bisphosphoglycerate-dependent phosphoglycerate mutase: gpmB (SPUCDC_4559).
  Formate => CO2. Formate + NAD+ <=> H+ + CO2 + NADH (R00519, EC 1.17.1.9). Catalysed by formate dehydrogenase iron-sulfur subunit: fdoH (SPUCDC_3619); formate dehydrogenase subunit gamma: fdoI (SPUCDC_3620).
  S-(Hydroxymethyl)glutathione => S-Formylglutathione. S-(Hydroxymethyl)glutathione + NAD+ <=> S-Formylglutathione + NADH + H+ (R06983, EC 1.1.1.284). Catalysed by S-(hydroxymethyl)glutathione dehydrogenase / alcohol dehydrogenase: SPUCDC_1442.
  S-Formylglutathione => Formate. S-Formylglutathione + H2O <=> Formate + Glutathione (R00527, EC 3.1.2.12). Catalysed by S-formylglutathione hydrolase: yeiG (SPUCDC_0695).

Other genes on the map
  torD (SPUCDC_3731): TorD protein [K03533]

Compounds on the reference map, across all species
CO2; Pyruvate; Acetyl-CoA; Acetate; Oxaloacetate; Glycine; Glyoxylate; Formate; L-Serine; Formaldehyde; Phosphoenolpyruvate; L-Tyrosine; D-Fructose 6-phosphate; Tetrahydrofolate; Glycerone phosphate; D-Glyceraldehyde 3-phosphate; Methanol; 5,10-Methylenetetrahydrofolate; (S)-Malate; Hydroxypyruvate; Glycerone; 3-Phospho-D-glycerate; D-Ribulose 5-phosphate; Methylamine; Acetyl phosphate; D-Xylulose 5-phosphate; CO; D-Glycerate; 2-Oxoadipate; D-Fructose 1,6-bisphosphate; Tyramine; Dimethylamine; Trimethylamine; Sulfoacetaldehyde; 2-Phospho-D-glycerate; Methanofuran; Coenzyme F420; Formylmethanofuran; O-Phospho-L-serine; S-Formylglutathione; N-Methyl-L-glutamate; Reduced coenzyme F420; Trimethylamine N-oxide; 5,6,7,8-Tetrahydromethanopterin; 5-Formyl-5,6,7,8-tetrahydromethanopterin; Methane; 3-Phosphonooxypyruvate; Coenzyme M; 2-(Methylthio)ethanesulfonate; 5,10-Methenyltetrahydromethanopterin; L-Malyl-CoA; 5,10-Methylenetetrahydromethanopterin; 5-Methyl-5,6,7,8-tetrahydromethanopterin; Coenzyme B; 5-Amino-6-(1-D-ribitylamino)uracil; Coenzyme M 7-mercaptoheptanoylthreonine-phosphate heterodisulfide; 3-Sulfopyruvate; D-arabino-Hex-3-ulose 6-phosphate; (2R)-O-Phospho-3-sulfolactate; (2R)-3-Sulfolactate; S-(Hydroxymethyl)glutathione; (R)-(Homo)2-citrate; 2-Oxopimelate; 2-Oxosuberate; 7-Oxoheptanoic acid; 7-Mercaptoheptanoic acid; 7-Mercaptoheptanoylthreonine; (-)-threo-Iso(homo)2-citrate; (R)-(Homo)3-citrate; (-)-threo-Iso(homo)3-citrate; 5-Methyl-H4SPT; Tetrahydrosarcinapterin; Coenzyme F420-3; Coenzyme F420-1; Coenzyme F420-0; 7,8-Didemethyl-8-hydroxy-5-deazariboflavin; (2S)-Lactyl-2-diphospho-5'-guanosine; (2S)-2-Phospholactate; cis-(Homo)2-aconitate; cis-(Homo)3-aconitate; gamma-Glutamyltyramine; (5-Formylfuran-3-yl)methyl phosphate; [5-(Aminomethyl)furan-3-yl]methyl phosphate; [5-(Aminomethyl)furan-3-yl]methyl diphosphate; (4-{4-[2-(gamma-L-Glutamylamino)ethyl]phenoxymethyl}furan-2-yl)methanamine; 5-Amino-5-(4-hydroxybenzyl)-6-(D-ribitylimino)-5,6-dihydrouracil; Dehydro coenzyme F420-0; Enolpyruvoyl-2-diphospho-5'-guanosine

Modules complete in this genome
  Serine biosynthesis, glycerate-3P => serine (M00020)

Related pathways
  Glycolysis / Gluconeogenesis; Pentose phosphate pathway; Glycine, serine and threonine metabolism; Lysine biosynthesis; Glyoxylate and dicarboxylate metabolism; Other carbon fixation pathways; Riboflavin metabolism; Folate biosynthesis; Nitrogen metabolism; Sulfur metabolism
